Mergem of draft translated to metanetx (mergem v1.1.0) (natJimenez/eukaryo_methods): glycolysis IV (plant cytosol)
Organism: an organism or community that the file does not name
7 reactions and 108 genes.
The model file names no subsystems; reactions are grouped by the subsystem or pathway that their identifiers have in BiGG, VMH, KEGG or MetaCyc, so a group may be only a fragment of its pathway.

1. enolase (MNXR97932)
   2-phospho-D-glycerate ⇌ phosphoenolpyruvate + H2O  (cytosol)
   Genes: gp_EGW__ZERO____SEVEN____NINE____NINE____SIX______FOUR____SIX______ONE__ or gp_EGW__ONE____THREE____SIX____THREE____FOUR______FOUR____SIX______ONE__ or gp_EGV__NINE____NINE____FIVE____FIVE____ZERO______FOUR____SIX______ONE__ or gp_EGV__NINE____SIX____SEVEN____ONE____ZERO______FOUR____SIX______ONE__ or gp_EGW__ONE____THREE____SIX____THREE____THREE______FOUR____SIX______ONE__ or gp_EGW__ZERO____FIVE____ZERO____FIVE____SIX______FOUR____SIX______ONE__ or gp_EGW__ZERO____ONE____EIGHT____SEVEN____THREE______FOUR____SIX______ONE__ or gp_EGV__NINE____TWO____NINE____SIX____NINE______FOUR____SIX______ONE__ or gp_EGV__NINE____EIGHT____ONE____FIVE____FOUR______FOUR____SIX______ONE__ or gp_EGV__NINE____THREE____ZERO____TWO____THREE______FOUR____SIX______ONE__ or gp_EGV__NINE____TWO____ZERO____TWO____THREE______FOUR____SIX______ONE__ or gp_EGV__NINE____NINE____FIVE____FIVE____ONE______FOUR____SIX______ONE__ or gp_EGW__ONE____THREE____SIX____THREE____TWO______FOUR____SIX______ONE__ or gp_EGV__NINE____SIX____FOUR____FOUR____NINE______FOUR____SIX______ONE__ or gp_EGW__ZERO____ONE____SEVEN____ONE____ZERO______FOUR____SIX______ONE__ or gp_EGW__ONE____FIVE____ZERO____SIX____FIVE______FOUR____SIX______ONE__ or gp_EGV__NINE____EIGHT____FIVE____FOUR____EIGHT______FOUR____SIX______ONE__ or gp_EGV__NINE____THREE____NINE____FOUR____THREE______FOUR____SIX______ONE__

2. pyruvate kinase (MNXR103371)
   H+ + phosphoenolpyruvate + ADP → pyruvate + ATP  (cytosol)
   Genes: gp_EGV__NINE____EIGHT____ZERO____SEVEN____SEVEN______FOUR____SIX______ONE__ or gp_EGW__ZERO____NINE____EIGHT____ONE____FOUR______FOUR____SIX______ONE__ or gp_EGW__ONE____FIVE____ONE____TWO____FIVE______FOUR____SIX______ONE__ or gp_EGV__NINE____ONE____NINE____THREE____EIGHT______FOUR____SIX______ONE__ or gp_EGV__NINE____FOUR____SIX____NINE____EIGHT______FOUR____SIX______ONE__ or gp_EGW__ZERO____FOUR____FIVE____TWO____FIVE______FOUR____SIX______ONE__ or gp_EGW__ZERO____FOUR____SEVEN____THREE____TWO______FOUR____SIX______ONE__

3. phosphoglycerate mutase (MNXR102547)
   2-phospho-D-glycerate ⇌ 3-phospho-D-glycerate  (cytosol)
   Genes: gp_EGV__NINE____THREE____FOUR____SEVEN____FOUR______FOUR____SIX______ONE__ or gp_EGW__ZERO____EIGHT____SIX____ONE____NINE______FOUR____SIX______ONE__ or gp_EGV__NINE____NINE____TWO____EIGHT____TWO______FOUR____SIX______ONE__ or gp_EGV__NINE____EIGHT____FOUR____ZERO____FOUR______FOUR____SIX______ONE__ or gp_EGW__ONE____FOUR____ZERO____FIVE____FOUR______FOUR____SIX______ONE__

4. phosphoglycerate kinase (MNXR102538~)
   3-phospho-D-glycerate + ATP ⇌ 3-phospho-D-glyceroyl-phosphate + ADP  (cytosol)
   Genes: gp_EGW__ZERO____THREE____SEVEN____NINE____THREE______FOUR____SIX______ONE__ or gp_EGW__ZERO____ZERO____THREE____ONE____TWO______FOUR____SIX______ONE__ or gp_EGW__ZERO____SEVEN____SIX____NINE____THREE______FOUR____SIX______ONE__ or gp_EGW__ZERO____FIVE____EIGHT____THREE____THREE______FOUR____SIX______ONE__ or gp_EGW__ZERO____THREE____SEVEN____NINE____TWO______FOUR____SIX______ONE__

5. glyceraldehyde-3-phosphate dehydrogenase (MNXR100040~)
   D-glyceraldehyde 3-phosphate + phosphate + NAD+ ⇌ H+ + 3-phospho-D-glyceroyl-phosphate + NADH  (cytosol)
   Genes: gp_EGW__ZERO____ONE____FIVE____ZERO____THREE______FOUR____SIX______ONE__ or gp_EGW__ZERO____EIGHT____FIVE____FOUR____FOUR______FOUR____SIX______ONE__ or gp_EGV__NINE____FIVE____NINE____SEVEN____THREE______FOUR____SIX______ONE__ or gp_EGV__NINE____EIGHT____TWO____ONE____SIX______FOUR____SIX______ONE__ or gp_EGV__NINE____EIGHT____FIVE____TWO____FOUR______FOUR____SIX______ONE__ or gp_EGV__NINE____TWO____ONE____NINE____SIX______FOUR____SIX______ONE__ or gp_EGV__NINE____SIX____SEVEN____ONE____SEVEN______FOUR____SIX______ONE__ or gp_EGW__ONE____ZERO____TWO____ZERO____FIVE______FOUR____SIX______ONE__ or gp_EGW__ZERO____ZERO____THREE____ONE____ONE______FOUR____SIX______ONE__ or gp_EGV__NINE____FIVE____TWO____FOUR____ONE______FOUR____SIX______ONE__ or gp_EGV__NINE____SEVEN____FIVE____SEVEN____ZERO______FOUR____SIX______ONE__ or gp_EGW__ONE____THREE____TWO____EIGHT____FOUR______FOUR____SIX______ONE__ or gp_EGW__ZERO____NINE____SEVEN____SEVEN____ONE______FOUR____SIX______ONE__ or gp_EGW__ONE____ZERO____TWO____SIX____SIX______FOUR____SIX______ONE__ or gp_EGV__NINE____EIGHT____TWO____ONE____SEVEN______FOUR____SIX______ONE__ or gp_EGW__ZERO____ZERO____FIVE____ZERO____THREE______FOUR____SIX______ONE__ or gp_EGW__ZERO____THREE____EIGHT____THREE____THREE______FOUR____SIX______ONE__ or gp_EGV__NINE____ONE____SEVEN____ZERO____SIX______FOUR____SIX______ONE__ or gp_EGW__ONE____ZERO____SEVEN____NINE____FIVE______FOUR____SIX______ONE__ or gp_EGW__ZERO____THREE____FIVE____SIX____FIVE______FOUR____SIX______ONE__ or gp_EGW__ONE____THREE____EIGHT____ZERO____FOUR______FOUR____SIX______ONE__ or gp_EGV__NINE____SEVEN____FIVE____SIX____NINE______FOUR____SIX______ONE__ or gp_EGW__ZERO____SEVEN____SEVEN____TWO____ONE______FOUR____SIX______ONE__ or gp_EGV__NINE____ONE____SEVEN____ZERO____ONE______FOUR____SIX______ONE__ or gp_EGV__NINE____THREE____ZERO____NINE____NINE______FOUR____SIX______ONE__ or gp_EGW__ZERO____SEVEN____ONE____EIGHT____ZERO______FOUR____SIX______ONE__ or gp_EGW__ZERO____NINE____SIX____SEVEN____FIVE______FOUR____SIX______ONE__ or gp_EGW__ZERO____ONE____FOUR____ONE____EIGHT______FOUR____SIX______ONE__ or gp_EGV__NINE____THREE____FIVE____TWO____EIGHT______FOUR____SIX______ONE__ or gp_EGV__NINE____THREE____FIVE____TWO____SIX______FOUR____SIX______ONE__ or gp_EGV__NINE____NINE____SIX____THREE____EIGHT______FOUR____SIX______ONE__ or gp_EGW__ZERO____SEVEN____SEVEN____THREE____SEVEN______FOUR____SIX______ONE__ or gp_EGV__NINE____ONE____EIGHT____NINE____SIX______FOUR____SIX______ONE__ or gp_EGW__ONE____THREE____THREE____FIVE____FIVE______FOUR____SIX______ONE__ or gp_EGW__ONE____ZERO____ZERO____EIGHT____SEVEN______FOUR____SIX______ONE__ or gp_EGW__ZERO____ZERO____ONE____FIVE____NINE______FOUR____SIX______ONE__ or gp_EGV__NINE____FOUR____SIX____EIGHT____NINE______FOUR____SIX______ONE__ or gp_EGW__ZERO____FOUR____THREE____FOUR____SEVEN______FOUR____SIX______ONE__ or gp_EGV__NINE____TWO____SIX____ONE____THREE______FOUR____SIX______ONE__ or gp_EGV__NINE____ONE____SEVEN____ZERO____SEVEN______FOUR____SIX______ONE__ or gp_EGV__NINE____NINE____SIX____SEVEN____EIGHT______FOUR____SIX______ONE__ or gp_EGV__NINE____FOUR____FIVE____TWO____THREE______FOUR____SIX______ONE__ or gp_EGV__NINE____ONE____SEVEN____ZERO____ZERO______FOUR____SIX______ONE__ or gp_EGW__ZERO____NINE____SEVEN____SEVEN____ZERO______FOUR____SIX______ONE__ or gp_EGW__ZERO____ONE____FIVE____SIX____FIVE______FOUR____SIX______ONE__ or gp_EGW__ONE____TWO____FOUR____SEVEN____NINE______FOUR____SIX______ONE__ or gp_EGW__ZERO____THREE____EIGHT____NINE____SEVEN______FOUR____SIX______ONE__ or gp_EGW__ONE____ZERO____TWO____ZERO____EIGHT______FOUR____SIX______ONE__ or gp_EGV__NINE____ONE____EIGHT____NINE____FIVE______FOUR____SIX______ONE__ or gp_EGW__ZERO____EIGHT____EIGHT____FOUR____FIVE______FOUR____SIX______ONE__ or gp_EGV__NINE____SIX____ZERO____SEVEN____THREE______FOUR____SIX______ONE__ or gp_EGV__NINE____SIX____SEVEN____NINE____TWO______FOUR____SIX______ONE__ or gp_EGW__ZERO____ZERO____SEVEN____TWO____ZERO______FOUR____SIX______ONE__ or gp_EGV__NINE____SIX____NINE____NINE____FIVE______FOUR____SIX______ONE__ or gp_EGW__ZERO____FOUR____ONE____FOUR____SEVEN______FOUR____SIX______ONE__ or gp_EGW__ZERO____THREE____SEVEN____ZERO____NINE______FOUR____SIX______ONE__ or gp_EGV__NINE____EIGHT____THREE____EIGHT____ONE______FOUR____SIX______ONE__ or gp_EGV__NINE____EIGHT____THREE____SEVEN____NINE______FOUR____SIX______ONE__ or gp_EGV__NINE____THREE____FIVE____TWO____SEVEN______FOUR____SIX______ONE__ or gp_EGW__ZERO____NINE____SEVEN____EIGHT____THREE______FOUR____SIX______ONE__ or gp_EGV__NINE____THREE____SIX____FOUR____THREE______FOUR____SIX______ONE__ or gp_EGW__ZERO____ONE____EIGHT____ONE____FIVE______FOUR____SIX______ONE__ or gp_EGV__NINE____FOUR____FIVE____TWO____TWO______FOUR____SIX______ONE__ or gp_EGV__NINE____THREE____SIX____FIVE____NINE______FOUR____SIX______ONE__

6. fructose-bisphosphate aldolase (MNXR153517)
   β-D-fructose 1,6-bisphosphate ⇌ D-glyceraldehyde 3-phosphate + glycerone phosphate  (cytosol)
   Genes: gp_EGW__ONE____FIVE____TWO____THREE____ZERO______FOUR____SIX______ONE__ or gp_EGW__ZERO____ONE____FIVE____NINE____SEVEN______FOUR____SIX______ONE__ or gp_EGW__ONE____ONE____SEVEN____TWO____FIVE______FOUR____SIX______ONE__ or gp_EGV__NINE____NINE____FOUR____TWO____EIGHT______FOUR____SIX______ONE__ or gp_EGW__ZERO____NINE____EIGHT____SIX____SEVEN______FOUR____SIX______ONE__

7. triose-phosphate isomerase (MNXR146573~)
   D-glyceraldehyde 3-phosphate ⇌ glycerone phosphate  (cytosol)
   Genes: gp_EGW__ZERO____ZERO____ZERO____SIX____EIGHT______FOUR____SIX______ONE__ or gp_EGW__ZERO____FOUR____THREE____FIVE____FOUR______FOUR____SIX______ONE__ or gp_EGW__ZERO____FIVE____FIVE____SEVEN____FIVE______FOUR____SIX______ONE__ or gp_EGV__NINE____NINE____ZERO____ZERO____FOUR______FOUR____SIX______ONE__

Genes: gp_EGW__ZERO____SEVEN____NINE____NINE____SIX______FOUR____SIX______ONE__, gp_EGW__ONE____THREE____SIX____THREE____FOUR______FOUR____SIX______ONE__, gp_EGV__NINE____NINE____FIVE____FIVE____ZERO______FOUR____SIX______ONE__, gp_EGV__NINE____SIX____SEVEN____ONE____ZERO______FOUR____SIX______ONE__, gp_EGW__ONE____THREE____SIX____THREE____THREE______FOUR____SIX______ONE__, gp_EGW__ZERO____FIVE____ZERO____FIVE____SIX______FOUR____SIX______ONE__, gp_EGW__ZERO____ONE____EIGHT____SEVEN____THREE______FOUR____SIX______ONE__, gp_EGV__NINE____TWO____NINE____SIX____NINE______FOUR____SIX______ONE__, gp_EGV__NINE____EIGHT____ONE____FIVE____FOUR______FOUR____SIX______ONE__, gp_EGV__NINE____THREE____ZERO____TWO____THREE______FOUR____SIX______ONE__, gp_EGV__NINE____TWO____ZERO____TWO____THREE______FOUR____SIX______ONE__, gp_EGV__NINE____NINE____FIVE____FIVE____ONE______FOUR____SIX______ONE__, gp_EGW__ONE____THREE____SIX____THREE____TWO______FOUR____SIX______ONE__, gp_EGV__NINE____SIX____FOUR____FOUR____NINE______FOUR____SIX______ONE__, gp_EGW__ZERO____ONE____SEVEN____ONE____ZERO______FOUR____SIX______ONE__, gp_EGW__ONE____FIVE____ZERO____SIX____FIVE______FOUR____SIX______ONE__, gp_EGV__NINE____EIGHT____FIVE____FOUR____EIGHT______FOUR____SIX______ONE__, gp_EGV__NINE____THREE____NINE____FOUR____THREE______FOUR____SIX______ONE__, gp_EGV__NINE____THREE____FOUR____SEVEN____FOUR______FOUR____SIX______ONE__, gp_EGW__ZERO____EIGHT____SIX____ONE____NINE______FOUR____SIX______ONE__, gp_EGV__NINE____NINE____TWO____EIGHT____TWO______FOUR____SIX______ONE__, gp_EGV__NINE____EIGHT____FOUR____ZERO____FOUR______FOUR____SIX______ONE__, gp_EGW__ONE____FOUR____ZERO____FIVE____FOUR______FOUR____SIX______ONE__, gp_EGW__ONE____FIVE____TWO____THREE____ZERO______FOUR____SIX______ONE__, gp_EGW__ZERO____ONE____FIVE____NINE____SEVEN______FOUR____SIX______ONE__, gp_EGW__ONE____ONE____SEVEN____TWO____FIVE______FOUR____SIX______ONE__, gp_EGV__NINE____NINE____FOUR____TWO____EIGHT______FOUR____SIX______ONE__, gp_EGW__ZERO____NINE____EIGHT____SIX____SEVEN______FOUR____SIX______ONE__, gp_EGW__ZERO____ONE____FIVE____ZERO____THREE______FOUR____SIX______ONE__, gp_EGW__ZERO____EIGHT____FIVE____FOUR____FOUR______FOUR____SIX______ONE__, gp_EGV__NINE____FIVE____NINE____SEVEN____THREE______FOUR____SIX______ONE__, gp_EGV__NINE____EIGHT____TWO____ONE____SIX______FOUR____SIX______ONE__, gp_EGV__NINE____EIGHT____FIVE____TWO____FOUR______FOUR____SIX______ONE__, gp_EGV__NINE____TWO____ONE____NINE____SIX______FOUR____SIX______ONE__, gp_EGV__NINE____SIX____SEVEN____ONE____SEVEN______FOUR____SIX______ONE__, gp_EGW__ONE____ZERO____TWO____ZERO____FIVE______FOUR____SIX______ONE__, gp_EGW__ZERO____ZERO____THREE____ONE____ONE______FOUR____SIX______ONE__, gp_EGV__NINE____FIVE____TWO____FOUR____ONE______FOUR____SIX______ONE__, gp_EGV__NINE____SEVEN____FIVE____SEVEN____ZERO______FOUR____SIX______ONE__, gp_EGW__ONE____THREE____TWO____EIGHT____FOUR______FOUR____SIX______ONE__, gp_EGW__ZERO____NINE____SEVEN____SEVEN____ONE______FOUR____SIX______ONE__, gp_EGW__ONE____ZERO____TWO____SIX____SIX______FOUR____SIX______ONE__, gp_EGV__NINE____EIGHT____TWO____ONE____SEVEN______FOUR____SIX______ONE__, gp_EGW__ZERO____ZERO____FIVE____ZERO____THREE______FOUR____SIX______ONE__, gp_EGW__ZERO____THREE____EIGHT____THREE____THREE______FOUR____SIX______ONE__, gp_EGV__NINE____ONE____SEVEN____ZERO____SIX______FOUR____SIX______ONE__, gp_EGW__ONE____ZERO____SEVEN____NINE____FIVE______FOUR____SIX______ONE__, gp_EGW__ZERO____THREE____FIVE____SIX____FIVE______FOUR____SIX______ONE__, gp_EGW__ONE____THREE____EIGHT____ZERO____FOUR______FOUR____SIX______ONE__, gp_EGV__NINE____SEVEN____FIVE____SIX____NINE______FOUR____SIX______ONE__, gp_EGW__ZERO____SEVEN____SEVEN____TWO____ONE______FOUR____SIX______ONE__, gp_EGV__NINE____ONE____SEVEN____ZERO____ONE______FOUR____SIX______ONE__, gp_EGV__NINE____THREE____ZERO____NINE____NINE______FOUR____SIX______ONE__, gp_EGW__ZERO____SEVEN____ONE____EIGHT____ZERO______FOUR____SIX______ONE__, gp_EGW__ZERO____NINE____SIX____SEVEN____FIVE______FOUR____SIX______ONE__, gp_EGW__ZERO____ONE____FOUR____ONE____EIGHT______FOUR____SIX______ONE__, gp_EGV__NINE____THREE____FIVE____TWO____EIGHT______FOUR____SIX______ONE__, gp_EGV__NINE____THREE____FIVE____TWO____SIX______FOUR____SIX______ONE__, gp_EGV__NINE____NINE____SIX____THREE____EIGHT______FOUR____SIX______ONE__, gp_EGW__ZERO____SEVEN____SEVEN____THREE____SEVEN______FOUR____SIX______ONE__, gp_EGV__NINE____ONE____EIGHT____NINE____SIX______FOUR____SIX______ONE__, gp_EGW__ONE____THREE____THREE____FIVE____FIVE______FOUR____SIX______ONE__, gp_EGW__ONE____ZERO____ZERO____EIGHT____SEVEN______FOUR____SIX______ONE__, gp_EGW__ZERO____ZERO____ONE____FIVE____NINE______FOUR____SIX______ONE__, gp_EGV__NINE____FOUR____SIX____EIGHT____NINE______FOUR____SIX______ONE__, gp_EGW__ZERO____FOUR____THREE____FOUR____SEVEN______FOUR____SIX______ONE__, gp_EGV__NINE____TWO____SIX____ONE____THREE______FOUR____SIX______ONE__, gp_EGV__NINE____ONE____SEVEN____ZERO____SEVEN______FOUR____SIX______ONE__, gp_EGV__NINE____NINE____SIX____SEVEN____EIGHT______FOUR____SIX______ONE__, gp_EGV__NINE____FOUR____FIVE____TWO____THREE______FOUR____SIX______ONE__, gp_EGV__NINE____ONE____SEVEN____ZERO____ZERO______FOUR____SIX______ONE__, gp_EGW__ZERO____NINE____SEVEN____SEVEN____ZERO______FOUR____SIX______ONE__, gp_EGW__ZERO____ONE____FIVE____SIX____FIVE______FOUR____SIX______ONE__, gp_EGW__ONE____TWO____FOUR____SEVEN____NINE______FOUR____SIX______ONE__, gp_EGW__ZERO____THREE____EIGHT____NINE____SEVEN______FOUR____SIX______ONE__, gp_EGW__ONE____ZERO____TWO____ZERO____EIGHT______FOUR____SIX______ONE__, gp_EGV__NINE____ONE____EIGHT____NINE____FIVE______FOUR____SIX______ONE__, gp_EGW__ZERO____EIGHT____EIGHT____FOUR____FIVE______FOUR____SIX______ONE__, gp_EGV__NINE____SIX____ZERO____SEVEN____THREE______FOUR____SIX______ONE__, gp_EGV__NINE____SIX____SEVEN____NINE____TWO______FOUR____SIX______ONE__, gp_EGW__ZERO____ZERO____SEVEN____TWO____ZERO______FOUR____SIX______ONE__, gp_EGV__NINE____SIX____NINE____NINE____FIVE______FOUR____SIX______ONE__, gp_EGW__ZERO____FOUR____ONE____FOUR____SEVEN______FOUR____SIX______ONE__, gp_EGW__ZERO____THREE____SEVEN____ZERO____NINE______FOUR____SIX______ONE__, gp_EGV__NINE____EIGHT____THREE____EIGHT____ONE______FOUR____SIX______ONE__, gp_EGV__NINE____EIGHT____THREE____SEVEN____NINE______FOUR____SIX______ONE__, gp_EGV__NINE____THREE____FIVE____TWO____SEVEN______FOUR____SIX______ONE__, gp_EGW__ZERO____NINE____SEVEN____EIGHT____THREE______FOUR____SIX______ONE__, gp_EGV__NINE____THREE____SIX____FOUR____THREE______FOUR____SIX______ONE__, gp_EGW__ZERO____ONE____EIGHT____ONE____FIVE______FOUR____SIX______ONE__, gp_EGV__NINE____FOUR____FIVE____TWO____TWO______FOUR____SIX______ONE__, gp_EGV__NINE____THREE____SIX____FIVE____NINE______FOUR____SIX______ONE__, gp_EGV__NINE____EIGHT____ZERO____SEVEN____SEVEN______FOUR____SIX______ONE__, gp_EGW__ZERO____NINE____EIGHT____ONE____FOUR______FOUR____SIX______ONE__, gp_EGW__ONE____FIVE____ONE____TWO____FIVE______FOUR____SIX______ONE__, gp_EGV__NINE____ONE____NINE____THREE____EIGHT______FOUR____SIX______ONE__, gp_EGV__NINE____FOUR____SIX____NINE____EIGHT______FOUR____SIX______ONE__, gp_EGW__ZERO____FOUR____FIVE____TWO____FIVE______FOUR____SIX______ONE__, gp_EGW__ZERO____FOUR____SEVEN____THREE____TWO______FOUR____SIX______ONE__, gp_EGW__ZERO____THREE____SEVEN____NINE____THREE______FOUR____SIX______ONE__, gp_EGW__ZERO____ZERO____THREE____ONE____TWO______FOUR____SIX______ONE__, gp_EGW__ZERO____SEVEN____SIX____NINE____THREE______FOUR____SIX______ONE__, gp_EGW__ZERO____FIVE____EIGHT____THREE____THREE______FOUR____SIX______ONE__, gp_EGW__ZERO____THREE____SEVEN____NINE____TWO______FOUR____SIX______ONE__, gp_EGW__ZERO____ZERO____ZERO____SIX____EIGHT______FOUR____SIX______ONE__, gp_EGW__ZERO____FOUR____THREE____FIVE____FOUR______FOUR____SIX______ONE__, gp_EGW__ZERO____FIVE____FIVE____SEVEN____FIVE______FOUR____SIX______ONE__, gp_EGV__NINE____NINE____ZERO____ZERO____FOUR______FOUR____SIX______ONE__